cleanWorkspace (franciscozorrilla/Chalmers-iGEM2018): Biopterin metabolism
Organism: an organism or community that the file does not name
15 reactions.

1. HMR_4160, EC 3.5.4.16
   GTP + H2O -> 6-[(1S,2R)-1,2-dihydroxy-3-triphosphooxypropyl]-7,8-dihydropterin + formate  (system)

2. HMR_4163, EC 4.2.3.12
   6-[(1S,2R)-1,2-dihydroxy-3-triphosphooxypropyl]-7,8-dihydropterin -> 6-pyruvoyltetrahydropterin + triphosphate  (system)

3. HMR_4165, EC 1.1.1.153
   6-pyruvoyltetrahydropterin + 2 H+ + 2 NADPH -> 2 NADP+ + tetrahydrobiopterin  (system)

4. HMR_4166, EC 1.1.1.153
   6-pyruvoyltetrahydropterin + H+ + NADPH -> 6-lactoyl-5,6,7,8-tetrahydropterin + NADP+  (system)

5. HMR_4167, EC 1.1.1.153
   6-lactoyl-5,6,7,8-tetrahydropterin + H+ + NADPH -> NADP+ + tetrahydrobiopterin  (system)

6. 2-Amino-4-Hydroxy-6- (Erythro-1, 2, 3-Trihydroxypropyl) Dihydropteridine Triphosphate Phosphohydrolase (Alkaline Optimum) (HMR_4816), EC 3.1.3.1
   6-[(1S,2R)-1,2-dihydroxy-3-triphosphooxypropyl]-7,8-dihydropterin + 3 H2O -> dihydroneopterin + 3 phosphate  (system)

7. HMR_4817, EC 3.5.4.16
   2,5-diamino-6-(5-triphosphoryl-3,4-trihydroxy-2-oxopentyl)-amino-4-oxopyrimidine <-> 6-[(1S,2R)-1,2-dihydroxy-3-triphosphooxypropyl]-7,8-dihydropterin + H2O  (system)

8. HMR_4833, EC 3.5.4.16
   2,5-diaminopyrimidine nucleoside triphosphate + formate <-> formamidopyrimidine nucleoside triphosphate + H2O  (system)

9. HMR_4169, EC 3.5.4.16
   GTP + H2O -> formamidopyrimidine nucleoside triphosphate  (system)

10. HMR_4539, EC 4.2.1.96
   4alpha-hydroxytetrahydrobiopterin <-> H2O + O2-4a-cyclic-tetrahydrobiopterin  (system)

11. HMR_4541, EC 4.2.1.96
   O2-4a-cyclic-tetrahydrobiopterin <-> quinonoid dihydrobiopterin  (system)

12. HMR_4543, EC 4.2.1.96
   4alpha-hydroxytetrahydrobiopterin <-> H2O + quinonoid dihydrobiopterin  (system)

13. HMR_4835, EC 3.5.4.16
   2,5-diamino-6-(5-triphosphoryl-3,4-trihydroxy-2-oxopentyl)-amino-4-oxopyrimidine <-> 2,5-diaminopyrimidine nucleoside triphosphate  (system)

14. HMR_8538, EC 4.2.1.96
   4alpha-hydroxytetrahydrobiopterin -> dihydrobiopterin + H2O  (system)

15. HMR_4523, EC 1.5.1.34
   dihydrobiopterin + H+ + NADPH -> NADP+ + tetrahydrobiopterin  (system)